Metabolic pathways - Pseudoalteromonas carrageenovora (part 2 of 8)
KEGG pathway pcar01100
Organism: Pseudoalteromonas carrageenovora (Prokaryotes > Bacteria > other Gammaproteobacteria > Pseudoalteromonas)
The steps and any description are KEGG's general ones. This genome's genes are matched to them by orthology.

[Valine/isoleucine biosynthesis, pyruvate => valine / 2-oxobutanoate => isoleucine (module M00019, complete in this genome)]
Step 6: New starting compound: 2-Oxobutanoate <=> (S)-2-Aceto-2-hydroxybutanoate. Pyruvate + 2-Oxobutanoate <=> (S)-2-Aceto-2-hydroxybutanoate + CO2 (R08648, EC 2.2.1.6). Catalysed by acetolactate synthase I/II/III large subunit: PC2016_0289, PC2016_3280; acetolactate synthase I/III small subunit: PC2016_3281; acetolactate synthase II small subunit: PC2016_0290.
Step 7: (S)-2-Aceto-2-hydroxybutanoate <=> (R)-3-Hydroxy-3-methyl-2-oxopentanoate (R05069, EC 1.1.1.86). Catalysed by ketol-acid reductoisomerase: PC2016_2234.
Step 8: (R)-3-Hydroxy-3-methyl-2-oxopentanoate => (R)-2,3-Dihydroxy-3-methylpentanoate. (R)-2,3-Dihydroxy-3-methylpentanoate + NADP+ <=> (R)-3-Hydroxy-3-methyl-2-oxopentanoate + NADPH + H+ (R05068, EC 1.1.1.86). Catalysed by ketol-acid reductoisomerase: PC2016_2234.
Step 9: (R)-2,3-Dihydroxy-3-methylpentanoate <=> (S)-3-Methyl-2-oxopentanoic acid. (R)-2,3-Dihydroxy-3-methylpentanoate <=> (S)-3-Methyl-2-oxopentanoic acid + H2O (R05070, EC 4.2.1.9). Catalysed by dihydroxy-acid dehydratase: PC2016_0291.
Step 10: (S)-3-Methyl-2-oxopentanoic acid <=> L-Isoleucine. L-Isoleucine + 2-Oxoglutarate <=> (S)-3-Methyl-2-oxopentanoic acid + L-Glutamate (R02199, EC 2.6.1.42). Catalysed by branched-chain amino acid aminotransferase: PC2016_1314.

[De novo purine biosynthesis, PRPP + glutamine => IMP (module M00048, complete in this genome)]
Step 1: 5-Phospho-alpha-D-ribose 1-diphosphate + L-Glutamine <=> 5-Phosphoribosylamine. 5-Phosphoribosylamine + Diphosphate + L-Glutamate <=> L-Glutamine + 5-Phospho-alpha-D-ribose 1-diphosphate + H2O (R01072, EC 2.4.2.14). Catalysed by amidophosphoribosyltransferase: PC2016_2195.
Step 2: 5-Phosphoribosylamine <=> 5'-Phosphoribosylglycinamide. ATP + 5-Phosphoribosylamine + Glycine <=> ADP + Orthophosphate + 5'-Phosphoribosylglycinamide (R04144, EC 6.3.4.13). Catalysed by phosphoribosylamine---glycine ligase: PC2016_2826.
Step 3: 5'-Phosphoribosylglycinamide <=> 5'-Phosphoribosyl-N-formylglycinamide. 10-Formyltetrahydrofolate + 5'-Phosphoribosylglycinamide <=> Tetrahydrofolate + 5'-Phosphoribosyl-N-formylglycinamide (R04325, EC 2.1.2.2). Catalysed by phosphoribosylglycinamide formyltransferase 1: PC2016_2018.
Step 4: 5'-Phosphoribosyl-N-formylglycinamide <=> 2-(Formamido)-N1-(5'-phosphoribosyl)acetamidine. ATP + 5'-Phosphoribosyl-N-formylglycinamide + L-Glutamine + H2O <=> ADP + Orthophosphate + 2-(Formamido)-N1-(5'-phosphoribosyl)acetamidine + L-Glutamate (R04463, EC 6.3.5.3). Catalysed by phosphoribosylformylglycinamidine synthase: PC2016_2517.
Step 5: 2-(Formamido)-N1-(5'-phosphoribosyl)acetamidine <=> Aminoimidazole ribotide. ATP + 2-(Formamido)-N1-(5'-phosphoribosyl)acetamidine <=> ADP + Orthophosphate + Aminoimidazole ribotide (R04208, EC 6.3.3.1). Catalysed by phosphoribosylformylglycinamidine cyclo-ligase: PC2016_2017.
Step 6: Aminoimidazole ribotide <=> 5-Carboxyamino-1-(5-phospho-D-ribosyl)imidazole. ATP + Aminoimidazole ribotide + HCO3- <=> ADP + Orthophosphate + 5-Carboxyamino-1-(5-phospho-D-ribosyl)imidazole (R07404, EC 6.3.4.18). Catalysed by 5-(carboxyamino)imidazole ribonucleotide synthase: PC2016_1636.
Step 7: 5-Carboxyamino-1-(5-phospho-D-ribosyl)imidazole <=> 1-(5-Phospho-D-ribosyl)-5-amino-4-imidazolecarboxylate (R07405, EC 5.4.99.18). Catalysed by 5-(carboxyamino)imidazole ribonucleotide mutase: PC2016_1637.
Step 8: 1-(5-Phospho-D-ribosyl)-5-amino-4-imidazolecarboxylate <=> 1-(5'-Phosphoribosyl)-5-amino-4-(N-succinocarboxamide)-imidazole. ATP + 1-(5-Phospho-D-ribosyl)-5-amino-4-imidazolecarboxylate + L-Aspartate <=> ADP + Orthophosphate + 1-(5'-Phosphoribosyl)-5-amino-4-(N-succinocarboxamide)-imidazole (R04591, EC 6.3.2.6). Catalysed by phosphoribosylaminoimidazole-succinocarboxamide synthase: PC2016_0468.
Step 9: 1-(5'-Phosphoribosyl)-5-amino-4-(N-succinocarboxamide)-imidazole <=> 1-(5'-Phosphoribosyl)-5-amino-4-imidazolecarboxamide. 1-(5'-Phosphoribosyl)-5-amino-4-(N-succinocarboxamide)-imidazole <=> Fumarate + 1-(5'-Phosphoribosyl)-5-amino-4-imidazolecarboxamide (R04559, EC 4.3.2.2). Catalysed by adenylosuccinate lyase: PC2016_1764.
Step 10: 1-(5'-Phosphoribosyl)-5-amino-4-imidazolecarboxamide <=> 1-(5'-Phosphoribosyl)-5-formamido-4-imidazolecarboxamide. 10-Formyltetrahydrofolate + 1-(5'-Phosphoribosyl)-5-amino-4-imidazolecarboxamide <=> Tetrahydrofolate + 1-(5'-Phosphoribosyl)-5-formamido-4-imidazolecarboxamide (R04560, EC 2.1.2.3). Catalysed by phosphoribosylaminoimidazolecarboxamide formyltransferase / IMP cyclohydrolase: PC2016_2824.
Step 11: 1-(5'-Phosphoribosyl)-5-formamido-4-imidazolecarboxamide <=> IMP. IMP + H2O <=> 1-(5'-Phosphoribosyl)-5-formamido-4-imidazolecarboxamide (R01127, EC 3.5.4.10). Catalysed by phosphoribosylaminoimidazolecarboxamide formyltransferase / IMP cyclohydrolase: PC2016_2824.

[Heme biosynthesis, plants and bacteria, glutamate => heme (module M00121, complete in this genome)]
Step 1: L-Glutamate <=> L-Glutamyl-tRNA(Glu). tRNA(Glu) + L-Glutamate + ATP <=> L-Glutamyl-tRNA(Glu) + Diphosphate + AMP (R05578, EC 6.1.1.17). Catalysed by glutamyl-tRNA synthetase: PC2016_0753.
Step 2: L-Glutamyl-tRNA(Glu) <=> (S)-4-Amino-5-oxopentanoate. L-Glutamyl-tRNA(Glu) + NADPH + H+ <=> (S)-4-Amino-5-oxopentanoate + tRNA(Glu) + NADP+ (R04109, EC 1.2.1.70). Catalysed by glutamyl-tRNA reductase: PC2016_1075.
Step 3: (S)-4-Amino-5-oxopentanoate <=> 5-Aminolevulinate. 5-Aminolevulinate <=> (S)-4-Amino-5-oxopentanoate (R02272, EC 5.4.3.8). Catalysed by glutamate-1-semialdehyde 2,1-aminomutase: PC2016_0845.
Step 4: 5-Aminolevulinate <=> Porphobilinogen. 2 5-Aminolevulinate <=> Porphobilinogen + 2 H2O (R00036, EC 4.2.1.24). Catalysed by porphobilinogen synthase: PC2016_0085.
Step 5: Porphobilinogen <=> Hydroxymethylbilane. 4 Porphobilinogen + H2O <=> Hydroxymethylbilane + 4 Ammonia (R00084, EC 2.5.1.61). Catalysed by hydroxymethylbilane synthase: PC2016_3065.
Step 6: Hydroxymethylbilane <=> Uroporphyrinogen III. Hydroxymethylbilane <=> Uroporphyrinogen III + H2O (R03165, EC 4.2.1.75). Catalysed by uroporphyrinogen III methyltransferase / synthase: PC2016_3064.
Step 7: Uroporphyrinogen III <=> Coproporphyrinogen III. Uroporphyrinogen III <=> Coproporphyrinogen III + 4 CO2 (R03197, EC 4.1.1.37). Catalysed by uroporphyrinogen decarboxylase: PC2016_0126.
Step 8: Coproporphyrinogen III <=> Protoporphyrinogen IX. Coproporphyrinogen III + Oxygen <=> Protoporphyrinogen IX + 2 CO2 + 2 H2O (R03220, EC 1.3.3.3). Catalysed by coproporphyrinogen III oxidase: PC2016_0029. Alternatively: Coproporphyrinogen III + 2 S-Adenosyl-L-methionine <=> Protoporphyrinogen IX + 2 CO2 + 2 L-Methionine + 2 5'-Deoxyadenosine (R06895, EC 1.3.98.3). Catalysed by oxygen-independent coproporphyrinogen III oxidase: PC2016_0309.
Step 9: Protoporphyrinogen IX <=> Protoporphyrin. Protoporphyrinogen IX + 3 Acceptor <=> Protoporphyrin + 3 Reduced acceptor (R12605, EC 1.3.99.-). Catalysed by protoporphyrinogen IX oxidase: PC2016_0847.
Step 10: Protoporphyrin <=> Heme. Protoporphyrin + Fe2+ <=> Heme + 2 H+ (R00310, EC 4.98.1.1). Catalysed by protoporphyrin/coproporphyrin ferrochelatase: PC2016_3765.

[Histidine biosynthesis, PRPP => histidine (module M00026, complete in this genome)]
Step 1: 5-Phospho-alpha-D-ribose 1-diphosphate <=> 1-(5-Phospho-D-ribosyl)-ATP. 1-(5-Phospho-D-ribosyl)-ATP + Diphosphate <=> ATP + 5-Phospho-alpha-D-ribose 1-diphosphate (R01071, EC 2.4.2.17). Catalysed by ATP phosphoribosyltransferase: PC2016_3249.
Step 2: 1-(5-Phospho-D-ribosyl)-ATP <=> Phosphoribosyl-AMP. 1-(5-Phospho-D-ribosyl)-ATP + H2O <=> Phosphoribosyl-AMP + Diphosphate (R04035, EC 3.6.1.31). Catalysed by phosphoribosyl-AMP cyclohydrolase / phosphoribosyl-ATP pyrophosphohydrolase: PC2016_3256.
Step 3: Phosphoribosyl-AMP <=> 5-(5-Phospho-D-ribosylaminoformimino)-1-(5-phosphoribosyl)-imidazole-4-carboxamide. Phosphoribosyl-AMP + H2O <=> 5-(5-Phospho-D-ribosylaminoformimino)-1-(5-phosphoribosyl)-imidazole-4-carboxamide (R04037, EC 3.5.4.19). Catalysed by phosphoribosyl-AMP cyclohydrolase / phosphoribosyl-ATP pyrophosphohydrolase: PC2016_3256.
Step 4: 5-(5-Phospho-D-ribosylaminoformimino)-1-(5-phosphoribosyl)-imidazole-4-carboxamide <=> N-(5'-Phospho-D-1'-ribulosylformimino)-5-amino-1-(5''-phospho-D-ribosyl)-4-imidazolecarboxamide (R04640, EC 5.3.1.16). Catalysed by phosphoribosylformimino-5-aminoimidazole carboxamide ribotide isomerase: PC2016_3254.
Step 5: N-(5'-Phospho-D-1'-ribulosylformimino)-5-amino-1-(5''-phospho-D-ribosyl)-4-imidazolecarboxamide <=> D-erythro-1-(Imidazol-4-yl)glycerol 3-phosphate. N-(5'-Phospho-D-1'-ribulosylformimino)-5-amino-1-(5''-phospho-D-ribosyl)-4-imidazolecarboxamide + L-Glutamine <=> D-erythro-1-(Imidazol-4-yl)glycerol 3-phosphate + 1-(5'-Phosphoribosyl)-5-amino-4-imidazolecarboxamide + L-Glutamate (R04558, EC 4.3.2.10). Catalysed by imidazole glycerol-phosphate synthase subunit HisF: PC2016_3255; imidazole glycerol-phosphate synthase subunit HisH: PC2016_3253.
Step 6: D-erythro-1-(Imidazol-4-yl)glycerol 3-phosphate <=> 3-(Imidazol-4-yl)-2-oxopropyl phosphate. D-erythro-1-(Imidazol-4-yl)glycerol 3-phosphate <=> 3-(Imidazol-4-yl)-2-oxopropyl phosphate + H2O (R03457, EC 4.2.1.19). Catalysed by imidazoleglycerol-phosphate dehydratase / histidinol-phosphatase: PC2016_3252.
Step 7: 3-(Imidazol-4-yl)-2-oxopropyl phosphate <=> L-Histidinol phosphate. L-Histidinol phosphate + 2-Oxoglutarate <=> 3-(Imidazol-4-yl)-2-oxopropyl phosphate + L-Glutamate (R03243, EC 2.6.1.9). Catalysed by histidinol-phosphate aminotransferase: PC2016_3251.
Step 8: L-Histidinol phosphate <=> L-Histidinol. L-Histidinol phosphate + H2O <=> L-Histidinol + Orthophosphate (R03013, EC 3.1.3.15). Catalysed by imidazoleglycerol-phosphate dehydratase / histidinol-phosphatase: PC2016_3252.
Step 9: L-Histidinol <=> L-Histidinal. L-Histidinol + NAD+ <=> L-Histidinal + NADH + H+ (R03012, EC 1.1.1.23). Catalysed by histidinol dehydrogenase: PC2016_3250.
Step 10: L-Histidinal <=> L-Histidine. L-Histidinal + H2O + NAD+ <=> L-Histidine + NADH + H+ (R01163, EC 1.1.1.23). Catalysed by histidinol dehydrogenase: PC2016_3250.

[Lysine biosynthesis, succinyl-DAP pathway, aspartate => lysine (module M00016, complete in this genome)]
Step 1: L-Aspartate <=> 4-Phospho-L-aspartate. ATP + L-Aspartate <=> ADP + 4-Phospho-L-aspartate (R00480, EC 2.7.2.4). Catalysed by aspartate kinase: PC2016_1272, PC2016_2644; bifunctional aspartokinase / homoserine dehydrogenase 1: PC2016_2545; bifunctional aspartokinase / homoserine dehydrogenase 2: PC2016_0338.
Step 2: 4-Phospho-L-aspartate <=> L-Aspartate 4-semialdehyde. L-Aspartate 4-semialdehyde + Orthophosphate + NADP+ <=> 4-Phospho-L-aspartate + NADPH + H+ (R02291, EC 1.2.1.11). Catalysed by aspartate-semialdehyde dehydrogenase: PC2016_2202, PC2016_3211.
Step 3: L-Aspartate 4-semialdehyde <=> (2S,4S)-4-Hydroxy-2,3,4,5-tetrahydrodipicolinate. L-Aspartate 4-semialdehyde + Pyruvate <=> (2S,4S)-4-Hydroxy-2,3,4,5-tetrahydrodipicolinate + H2O (R10147, EC 4.3.3.7). Catalysed by 4-hydroxy-tetrahydrodipicolinate synthase: PC2016_2976, PC2016_3343.
Step 4: (2S,4S)-4-Hydroxy-2,3,4,5-tetrahydrodipicolinate <=> 2,3,4,5-Tetrahydrodipicolinate. 2,3,4,5-Tetrahydrodipicolinate + NAD+ + H2O <=> (2S,4S)-4-Hydroxy-2,3,4,5-tetrahydrodipicolinate + NADH + H+ (R04198, EC 1.17.1.8). Catalysed by 4-hydroxy-tetrahydrodipicolinate reductase: PC2016_1247. Alternatively: 2,3,4,5-Tetrahydrodipicolinate + NADP+ + H2O <=> (2S,4S)-4-Hydroxy-2,3,4,5-tetrahydrodipicolinate + NADPH + H+ (R04199, EC 1.17.1.8). Catalysed by 4-hydroxy-tetrahydrodipicolinate reductase: PC2016_1247.
Step 5: 2,3,4,5-Tetrahydrodipicolinate <=> N-Succinyl-2-L-amino-6-oxoheptanedioate. Succinyl-CoA + 2,3,4,5-Tetrahydrodipicolinate + H2O <=> CoA + N-Succinyl-2-L-amino-6-oxoheptanedioate (R04365, EC 2.3.1.117). Catalysed by 2,3,4,5-tetrahydropyridine-2,6-dicarboxylate N-succinyltransferase: PC2016_2159, PC2016_2977.
Step 6: N-Succinyl-2-L-amino-6-oxoheptanedioate <=> N-Succinyl-LL-2,6-diaminoheptanedioate. N-Succinyl-LL-2,6-diaminoheptanedioate + 2-Oxoglutarate <=> N-Succinyl-2-L-amino-6-oxoheptanedioate + L-Glutamate (R04475, EC 2.6.1.17). Catalysed by acetylornithine/N-succinyldiaminopimelate aminotransferase: PC2016_2945, PC2016_3323.
Step 7: N-Succinyl-LL-2,6-diaminoheptanedioate <=> LL-2,6-Diaminoheptanedioate. N-Succinyl-LL-2,6-diaminoheptanedioate + H2O <=> Succinate + LL-2,6-Diaminoheptanedioate (R02734, EC 3.5.1.18). Catalysed by succinyl-diaminopimelate desuccinylase: PC2016_1377, PC2016_2323.
Step 8: LL-2,6-Diaminoheptanedioate <=> meso-2,6-Diaminoheptanedioate (R02735, EC 5.1.1.7). Catalysed by diaminopimelate epimerase: PC2016_3071.
Step 9: meso-2,6-Diaminoheptanedioate <=> L-Lysine. meso-2,6-Diaminoheptanedioate <=> L-Lysine + CO2 (R00451, EC 4.1.1.20). Catalysed by diaminopimelate decarboxylase: PC2016_2978, PC2016_3070.

[Methionine biosynthesis, aspartate => homoserine => methionine (module M00017, complete in this genome)]
Step 1: L-Aspartate <=> 4-Phospho-L-aspartate. Reaction R00480 (PC2016_1272, PC2016_2644, PC2016_2545, PC2016_0338), as in step 1 of module M00016.
Step 2: 4-Phospho-L-aspartate <=> L-Aspartate 4-semialdehyde. Reaction R02291 (PC2016_2202, PC2016_3211), as in step 2 of module M00016.
Step 3: L-Aspartate 4-semialdehyde <=> L-Homoserine. L-Homoserine + NAD+ <=> L-Aspartate 4-semialdehyde + NADH + H+ (R01773, EC 1.1.1.3). Catalysed by bifunctional aspartokinase / homoserine dehydrogenase 1: PC2016_2545; bifunctional aspartokinase / homoserine dehydrogenase 2: PC2016_0338. Alternatively: L-Homoserine + NADP+ <=> L-Aspartate 4-semialdehyde + NADPH + H+ (R01775, EC 1.1.1.3). Catalysed by bifunctional aspartokinase / homoserine dehydrogenase 1: PC2016_2545; bifunctional aspartokinase / homoserine dehydrogenase 2: PC2016_0338.
Step 4: L-Homoserine <=> O-Succinyl-L-homoserine. Succinyl-CoA + L-Homoserine <=> CoA + O-Succinyl-L-homoserine (R01777, EC 2.3.1.46). Catalysed by homoserine O-succinyltransferase/O-acetyltransferase: PC2016_0886.
Step 5: O-Succinyl-L-homoserine <=> L-Cystathionine. O-Succinyl-L-homoserine + L-Cysteine <=> L-Cystathionine + Succinate (R03260, EC 2.5.1.48). Catalysed by cystathionine gamma-synthase: PC2016_0337.
Step 6: From the product of step 3: L-Homoserine <=> O-Phospho-L-homoserine. ATP + L-Homoserine <=> ADP + O-Phospho-L-homoserine (R01771, EC 2.7.1.39). Catalysed by homoserine kinase: PC2016_2544.
Step 7: O-Phospho-L-homoserine <=> L-Cystathionine. Reaction R13363. No gene is listed for this step.
Step 8: L-Cystathionine <=> L-Homocysteine. L-Cystathionine + H2O <=> L-Homocysteine + Ammonia + Pyruvate (R01286, EC 4.4.1.13). Catalysed by cysteine-S-conjugate beta-lyase: PC2016_1998.
Step 9: L-Homocysteine <=> L-Methionine. 5-Methyltetrahydrofolate + L-Homocysteine <=> Tetrahydrofolate + L-Methionine (R00946, EC 2.1.1.13). Catalysed by 5-methyltetrahydrofolate--homocysteine methyltransferase: PC2016_0887, PC2016_0888. Alternatively: 5-Methyltetrahydropteroyltri-L-glutamate + L-Homocysteine <=> Tetrahydropteroyltri-L-glutamate + L-Methionine (R04405, EC 2.1.1.14). Catalysed by 5-methyltetrahydropteroyltriglutamate--homocysteine methyltransferase: PC2016_1537.

[Riboflavin biosynthesis, plants and bacteria, GTP => riboflavin/FMN/FAD (module M00125, complete in this genome)]
Step 1: GTP <=> 2,5-Diamino-6-(5-phospho-D-ribosylamino)pyrimidin-4(3H)-one. GTP + 4 H2O <=> Formate + 2,5-Diamino-6-(5-phospho-D-ribosylamino)pyrimidin-4(3H)-one + 2 Orthophosphate (R00425, EC 3.5.4.25). Catalysed by GTP cyclohydrolase II: PC2016_2648; 3,4-dihydroxy 2-butanone 4-phosphate synthase / GTP cyclohydrolase II: PC2016_2538.
Step 2: 2,5-Diamino-6-(5-phospho-D-ribosylamino)pyrimidin-4(3H)-one <=> 5-Amino-6-(5'-phosphoribosylamino)uracil. 2,5-Diamino-6-(5-phospho-D-ribosylamino)pyrimidin-4(3H)-one + H2O <=> 5-Amino-6-(5'-phosphoribosylamino)uracil + Ammonia (R03459, EC 3.5.4.26). Catalysed by diaminohydroxyphosphoribosylaminopyrimidine deaminase / 5-amino-6-(5-phosphoribosylamino)uracil reductase: PC2016_2540.
Step 3: 5-Amino-6-(5'-phosphoribosylamino)uracil <=> 5-Amino-6-(5'-phospho-D-ribitylamino)uracil. 5-Amino-6-(5'-phospho-D-ribitylamino)uracil + NADP+ <=> 5-Amino-6-(5'-phosphoribosylamino)uracil + NADPH + H+ (R03458, EC 1.1.1.193). Catalysed by diaminohydroxyphosphoribosylaminopyrimidine deaminase / 5-amino-6-(5-phosphoribosylamino)uracil reductase: PC2016_2540.
Step 4: 5-Amino-6-(5'-phospho-D-ribitylamino)uracil <=> 5-Amino-6-(1-D-ribitylamino)uracil. 5-Amino-6-(5'-phospho-D-ribitylamino)uracil + H2O <=> 5-Amino-6-(1-D-ribitylamino)uracil + Orthophosphate (R07280, EC 3.1.3.104). Catalysed by FMN hydrolase / 5-amino-6-(5-phospho-D-ribitylamino)uracil phosphatase: PC2016_3074.
Step 5: New starting compound: D-Ribulose 5-phosphate <=> L-3,4-Dihydroxybutan-2-one 4-phosphate. D-Ribulose 5-phosphate <=> L-3,4-Dihydroxybutan-2-one 4-phosphate + Formate (R07281, EC 4.1.99.12). Catalysed by 3,4-dihydroxy 2-butanone 4-phosphate synthase: PC2016_1252; 3,4-dihydroxy 2-butanone 4-phosphate synthase / GTP cyclohydrolase II: PC2016_2538.
Step 6: 5-Amino-6-(1-D-ribitylamino)uracil + L-3,4-Dihydroxybutan-2-one 4-phosphate <=> 6,7-Dimethyl-8-(D-ribityl)lumazine. 5-Amino-6-(1-D-ribitylamino)uracil + L-3,4-Dihydroxybutan-2-one 4-phosphate <=> 6,7-Dimethyl-8-(D-ribityl)lumazine + 2 H2O + Orthophosphate (R04457, EC 2.5.1.78). Catalysed by 6,7-dimethyl-8-ribityllumazine synthase: PC2016_2537.
Step 7: 6,7-Dimethyl-8-(D-ribityl)lumazine <=> Riboflavin. 2 6,7-Dimethyl-8-(D-ribityl)lumazine <=> Riboflavin + 5-Amino-6-(1-D-ribitylamino)uracil (R00066, EC 2.5.1.9). Catalysed by riboflavin synthase: PC2016_1814, PC2016_2539.
Step 8: Riboflavin <=> FMN. ATP + Riboflavin <=> ADP + FMN (R00549, EC 2.7.1.26). Catalysed by riboflavin kinase / FMN adenylyltransferase: PC2016_2313.
Step 9: FMN <=> FAD. ATP + FMN <=> Diphosphate + FAD (R00161, EC 2.7.7.2). Catalysed by riboflavin kinase / FMN adenylyltransferase: PC2016_2313.

[Leucine degradation, leucine => acetoacetate + acetyl-CoA (module M00036, complete in this genome)]
Step 1: L-Leucine <=> 4-Methyl-2-oxopentanoate. L-Leucine + 2-Oxoglutarate <=> 4-Methyl-2-oxopentanoate + L-Glutamate (R01090, EC 2.6.1.42). Catalysed by branched-chain amino acid aminotransferase: PC2016_1314.
Step 2: 4-Methyl-2-oxopentanoate + Enzyme N6-(lipoyl)lysine => [Dihydrolipoyllysine-residue (2-methylpropanoyl)transferase] S-(3-methylbutanoyl)dihydrolipoyllysine. 4-Methyl-2-oxopentanoate + Thiamin diphosphate <=> 3-Methyl-1-hydroxybutyl-ThPP + CO2 (R07601, EC 1.2.4.4). Catalysed by 2-oxoisovalerate dehydrogenase E1 component subunit alpha: PC2016_1705; 2-oxoisovalerate dehydrogenase E1 component subunit beta: PC2016_1704. Then: 3-Methyl-1-hydroxybutyl-ThPP + Enzyme N6-(lipoyl)lysine <=> [Dihydrolipoyllysine-residue (2-methylpropanoyl)transferase] S-(3-methylbutanoyl)dihydrolipoyllysine + Thiamin diphosphate (R07602, EC 1.2.4.4). Catalysed by 2-oxoisovalerate dehydrogenase E1 component subunit alpha: PC2016_1705; 2-oxoisovalerate dehydrogenase E1 component subunit beta: PC2016_1704.
Step 3: [Dihydrolipoyllysine-residue (2-methylpropanoyl)transferase] S-(3-methylbutanoyl)dihydrolipoyllysine <=> 3-Methylbutanoyl-CoA + Enzyme N6-(dihydrolipoyl)lysine. 3-Methylbutanoyl-CoA + Enzyme N6-(dihydrolipoyl)lysine <=> CoA + [Dihydrolipoyllysine-residue (2-methylpropanoyl)transferase] S-(3-methylbutanoyl)dihydrolipoyllysine (R04097, EC 2.3.1.168). Catalysed by 2-oxoisovalerate dehydrogenase E2 component (dihydrolipoyl transacylase): PC2016_1703.
Step 4: Enzyme N6-(dihydrolipoyl)lysine <=> Enzyme N6-(lipoyl)lysine. Reaction R07618 (PC2016_2392, PC2016_2785), as in step 6 of module M00009.
Step 5: From the product of step 3: 3-Methylbutanoyl-CoA <=> 3-Methylcrotonyl-CoA. 3-Methylbutanoyl-CoA + FAD <=> 3-Methylcrotonyl-CoA + FADH2 (R04095, EC 1.3.8.4). Catalysed by isovaleryl-CoA dehydrogenase: PC2016_1519.
Step 6: 3-Methylcrotonyl-CoA <=> 3-Methylglutaconyl-CoA. ATP + 3-Methylcrotonyl-CoA + HCO3- <=> ADP + Orthophosphate + 3-Methylglutaconyl-CoA (R04138, EC 6.4.1.4). Catalysed by 3-methylcrotonyl-CoA carboxylase alpha subunit: PC2016_1516; 3-methylcrotonyl-CoA carboxylase beta subunit: PC2016_1518.
Step 7: 3-Methylglutaconyl-CoA <=> (S)-3-Hydroxy-3-methylglutaryl-CoA. (S)-3-Hydroxy-3-methylglutaryl-CoA <=> 3-Methylglutaconyl-CoA + H2O (R02085, EC 4.2.1.18). Catalysed by methylglutaconyl-CoA hydratase: PC2016_1517.
Step 8: (S)-3-Hydroxy-3-methylglutaryl-CoA <=> Acetoacetate. (S)-3-Hydroxy-3-methylglutaryl-CoA <=> Acetyl-CoA + Acetoacetate (R01360, EC 4.1.3.4). Catalysed by hydroxymethylglutaryl-CoA lyase: PC2016_1515.

[Ubiquinone biosynthesis, prokaryotes, chorismate (+ polyprenyl-PP) => ubiquinol (module M00117, complete in this genome)]
Step 1: Chorismate <=> 4-Hydroxybenzoate. 4-Hydroxybenzoate + Pyruvate <=> Chorismate (R01302, EC 4.1.3.40). Catalysed by chorismate lyase: PC2016_2498.
Step 2: 4-Hydroxybenzoate + all-trans-Polyprenyl diphosphate <=> 4-Hydroxy-3-polyprenylbenzoate. all-trans-Polyprenyl diphosphate + 4-Hydroxybenzoate <=> 4-Hydroxy-3-polyprenylbenzoate + Diphosphate (R05000, EC 2.5.1.39). Catalysed by 4-hydroxybenzoate polyprenyltransferase: PC2016_2497.
Step 3: 4-Hydroxy-3-polyprenylbenzoate <=> 2-Polyprenylphenol. 2-Polyprenylphenol + CO2 <=> 4-Hydroxy-3-polyprenylbenzoate (R04985, EC 4.1.1.98). Catalysed by 4-hydroxy-3-polyprenylbenzoate decarboxylase: PC2016_3058; flavin prenyltransferase: PC2016_2485.
Step 4: 2-Polyprenylphenol <=> 2-Polyprenyl-6-hydroxyphenol. 2-Polyprenylphenol + NADPH + H+ + Oxygen <=> 2-Polyprenyl-6-hydroxyphenol + NADP+ + H2O (R08768, EC 1.14.13.240). Catalysed by 2-polyprenylphenol 6-hydroxylase: PC2016_2613.
Step 5: 2-Polyprenyl-6-hydroxyphenol <=> 2-Polyprenyl-6-methoxyphenol. 2-Polyprenyl-6-hydroxyphenol + S-Adenosyl-L-methionine <=> 2-Polyprenyl-6-methoxyphenol + S-Adenosyl-L-homocysteine (R08769, EC 2.1.1.222). Catalysed by 2-polyprenyl-6-hydroxyphenyl methylase / 3-demethylubiquinone-9 3-methyltransferase: PC2016_1485.
Step 6: 2-Polyprenyl-6-methoxyphenol <=> 2-Methoxy-6-all-trans-polyprenyl-1,4-benzoquinol. 2-Polyprenyl-6-methoxyphenol + Oxygen <=> 2-Methoxy-6-all-trans-polyprenyl-1,4-benzoquinol + H2O (R12658, EC 1.14.13.-). Catalysed by 2-octaprenyl-6-methoxyphenol hydroxylase: PC2016_2614.
Step 7: 2-Methoxy-6-all-trans-polyprenyl-1,4-benzoquinol <=> 5-Methoxy-2-methyl-3-(all-trans-polyprenyl)benzene-1,4-diol. S-Adenosyl-L-methionine + 2-Methoxy-6-all-trans-polyprenyl-1,4-benzoquinol <=> S-Adenosyl-L-homocysteine + 5-Methoxy-2-methyl-3-(all-trans-polyprenyl)benzene-1,4-diol (R09737, EC 2.1.1.201). Catalysed by demethylmenaquinone methyltransferase / 2-methoxy-6-polyprenyl-1,4-benzoquinol methylase: PC2016_0094.
Step 8: 5-Methoxy-2-methyl-3-(all-trans-polyprenyl)benzene-1,4-diol <=> 3-Demethylubiquinol. 5-Methoxy-2-methyl-3-(all-trans-polyprenyl)benzene-1,4-diol + Reduced acceptor + Oxygen <=> 3-Demethylubiquinol + Acceptor + H2O (R12067, EC 1.14.99.60). Catalysed by 3-demethoxyubiquinol 3-hydroxylase: PC2016_1066.
Step 9: 3-Demethylubiquinol <=> Ubiquinol. S-Adenosyl-L-methionine + 3-Demethylubiquinol <=> S-Adenosyl-L-homocysteine + Ubiquinol (R12657, EC 2.1.1.64). Catalysed by 2-polyprenyl-6-hydroxyphenyl methylase / 3-demethylubiquinone-9 3-methyltransferase: PC2016_1485.

[Deoxyribonucleotide biosynthesis, ADP/GDP/CDP/UDP => dATP/dGTP/dCTP/dUTP (module M00053, complete in this genome)]
Step 1: ADP <=> dADP. dADP + Thioredoxin disulfide + H2O <=> Thioredoxin + ADP (R02017, EC 1.17.4.1). Catalysed by ribonucleoside-diphosphate reductase alpha chain: PC2016_1483; ribonucleoside-diphosphate reductase beta chain: PC2016_1482.
Step 2: dADP <=> dATP. ATP + dADP <=> ADP + dATP (R01137, EC 2.7.4.6). Catalysed by nucleoside-diphosphate kinase: PC2016_3705.
Step 3: New starting compound: GDP <=> dGDP. dGDP + Thioredoxin disulfide + H2O <=> GDP + Thioredoxin (R02019, EC 1.17.4.1). Catalysed by ribonucleoside-diphosphate reductase alpha chain: PC2016_1483; ribonucleoside-diphosphate reductase beta chain: PC2016_1482.
Step 4: dGDP <=> dGTP. ATP + dGDP <=> ADP + dGTP (R01857, EC 2.7.4.6). Catalysed by nucleoside-diphosphate kinase: PC2016_3705.
Step 5: New starting compound: CDP <=> dCDP. dCDP + Thioredoxin disulfide + H2O <=> Thioredoxin + CDP (R02024, EC 1.17.4.1). Catalysed by ribonucleoside-diphosphate reductase alpha chain: PC2016_1483; ribonucleoside-diphosphate reductase beta chain: PC2016_1482.
Step 6: dCDP <=> dCTP. ATP + dCDP <=> ADP + dCTP (R02326, EC 2.7.4.6). Catalysed by nucleoside-diphosphate kinase: PC2016_3705.
Step 7: New starting compound: UDP <=> dUDP. dUDP + Thioredoxin disulfide + H2O <=> Thioredoxin + UDP (R02018, EC 1.17.4.1). Catalysed by ribonucleoside-diphosphate reductase alpha chain: PC2016_1483; ribonucleoside-diphosphate reductase beta chain: PC2016_1482.
Step 8: dUDP <=> dUTP. ATP + dUDP <=> ADP + dUTP (R02331, EC 2.7.4.6). Catalysed by nucleoside-diphosphate kinase: PC2016_3705.

[Gluconeogenesis, oxaloacetate => fructose-6P (module M00003, complete in this genome)]
Step 1: Oxaloacetate <=> Phosphoenolpyruvate. ATP + Oxaloacetate <=> ADP + Phosphoenolpyruvate + CO2 (R00341, EC 4.1.1.49). Catalysed by phosphoenolpyruvate carboxykinase (ATP): PC2016_0236.
Step 2: Phosphoenolpyruvate <=> 2-Phospho-D-glycerate. 2-Phospho-D-glycerate <=> Phosphoenolpyruvate + H2O (R00658, EC 4.2.1.11). Catalysed by enolase 1/2/3: PC2016_2413.
Step 3: 2-Phospho-D-glycerate <=> 3-Phospho-D-glycerate (R01518, EC 5.4.2.12). Catalysed by 2,3-bisphosphoglycerate-independent phosphoglycerate mutase: PC2016_2808.
Step 4: 3-Phospho-D-glycerate <=> 3-Phospho-D-glyceroyl phosphate. ATP + 3-Phospho-D-glycerate <=> ADP + 3-Phospho-D-glyceroyl phosphate (R01512, EC 2.7.2.3). Catalysed by phosphoglycerate kinase: PC2016_0714.
Step 5: 3-Phospho-D-glyceroyl phosphate <=> D-Glyceraldehyde 3-phosphate. D-Glyceraldehyde 3-phosphate + Orthophosphate + NAD+ <=> 3-Phospho-D-glyceroyl phosphate + NADH + H+ (R01061, EC 1.2.1.12). Catalysed by glyceraldehyde 3-phosphate dehydrogenase (phosphorylating): PC2016_1411, PC2016_1976.
Step 6: D-Glyceraldehyde 3-phosphate <=> Glycerone phosphate (R01015, EC 5.3.1.1). Catalysed by triosephosphate isomerase (TIM): PC2016_2210.
Step 7: Glycerone phosphate + D-Glyceraldehyde 3-phosphate <=> D-Fructose 1,6-bisphosphate. D-Fructose 1,6-bisphosphate <=> Glycerone phosphate + D-Glyceraldehyde 3-phosphate (R01068, EC 4.1.2.13). Catalysed by fructose-bisphosphate aldolase, class II: PC2016_0715, PC2016_1124.
Step 8: D-Fructose 1,6-bisphosphate <=> D-Fructose 6-phosphate. D-Fructose 1,6-bisphosphate + H2O <=> D-Fructose 6-phosphate + Orthophosphate (R00762, EC 3.1.3.11). Catalysed by fructose-1,6-bisphosphatase I: PC2016_0477, PC2016_1125.

[Siroheme biosynthesis, glutamyl-tRNA => siroheme (module M00846, complete in this genome)]
Step 1: L-Glutamyl-tRNA(Glu) <=> (S)-4-Amino-5-oxopentanoate. Reaction R04109 (PC2016_1075), as in step 2 of module M00121.
Step 2: (S)-4-Amino-5-oxopentanoate <=> 5-Aminolevulinate. Reaction R02272 (PC2016_0845), as in step 3 of module M00121.
Step 3: 5-Aminolevulinate <=> Porphobilinogen. Reaction R00036 (PC2016_0085), as in step 4 of module M00121.
Step 4: Porphobilinogen <=> Hydroxymethylbilane. Reaction R00084 (PC2016_3065), as in step 5 of module M00121.
Step 5: Hydroxymethylbilane <=> Uroporphyrinogen III. Reaction R03165 (PC2016_3064), as in step 6 of module M00121.
Step 6: Uroporphyrinogen III <=> Precorrin 2. 2 S-Adenosyl-L-methionine + Uroporphyrinogen III <=> 2 S-Adenosyl-L-homocysteine + Precorrin 2 (R03194, EC 2.1.1.107). Catalysed by uroporphyrin-III C-methyltransferase / precorrin-2 dehydrogenase / sirohydrochlorin ferrochelatase: PC2016_2931; uroporphyrin-III C-methyltransferase: PC2016_1825; uroporphyrinogen III methyltransferase / synthase: PC2016_3064.
Step 7: Precorrin 2 <=> Sirohydrochlorin. Precorrin 2 + NAD+ <=> Sirohydrochlorin + NADH + H+ (R03947, EC 1.3.1.76). Catalysed by uroporphyrin-III C-methyltransferase / precorrin-2 dehydrogenase / sirohydrochlorin ferrochelatase: PC2016_2931.
Step 8: Sirohydrochlorin <=> Siroheme. Siroheme + 2 H+ <=> Fe2+ + Sirohydrochlorin (R02864, EC 4.99.1.4). Catalysed by uroporphyrin-III C-methyltransferase / precorrin-2 dehydrogenase / sirohydrochlorin ferrochelatase: PC2016_2931.

[Methylcitrate cycle (module M00982, complete in this genome)]
Step 1: Oxaloacetate + Propanoyl-CoA <=> 2-Methylcitrate. 2-Methylcitrate + CoA <=> Propanoyl-CoA + Oxaloacetate + H2O (R00931, EC 2.3.3.5). Catalysed by 2-methylcitrate synthase: PC2016_1854.
Step 2: 2-Methylcitrate <=> 2-Methyl-trans-aconitate. 2-Methylcitrate <=> 2-Methyl-trans-aconitate + H2O (R11263, EC 4.2.1.117). Catalysed by 2-methylcitrate dehydratase (2-methyl-trans-aconitate forming): PC2016_1853.
Step 3: 2-Methyl-trans-aconitate <=> (Z)-But-2-ene-1,2,3-tricarboxylate (R11264, EC 5.3.3.-). Catalysed by 2-methylaconitate isomerase: PC2016_1852.
Step 4: (Z)-But-2-ene-1,2,3-tricarboxylate <=> (2S,3R)-3-Hydroxybutane-1,2,3-tricarboxylate. (2S,3R)-3-Hydroxybutane-1,2,3-tricarboxylate <=> (Z)-But-2-ene-1,2,3-tricarboxylate + H2O (R04425, EC 4.2.1.99). Catalysed by aconitate hydratase 2 / 2-methylisocitrate dehydratase: PC2016_2972; aconitate hydratase A / 2-methylisocitrate dehydratase: PC2016_3000.
Step 5: (2S,3R)-3-Hydroxybutane-1,2,3-tricarboxylate <=> Succinate. (2S,3R)-3-Hydroxybutane-1,2,3-tricarboxylate <=> Pyruvate + Succinate (R00409, EC 4.1.3.30). Catalysed by isocitrate/methylisocitrate lyase: PC2016_3814; methylisocitrate lyase: PC2016_1855.
Step 6: Succinate <=> Fumarate. Reaction R02164 (PC2016_1722, PC2016_1721, PC2016_1724, PC2016_1723), as in step 8 of module M00009.
Step 7: Fumarate <=> (S)-Malate. Reaction R01082 (PC2016_1192, PC2016_0043), as in step 9 of module M00009.
Step 8: (S)-Malate <=> Oxaloacetate. Reaction R00342 (PC2016_2778), as in step 10 of module M00009.
